Xanthomonas_axonopodis_pv__manihotis_str__CIO151_SEED_model (davidoctaviobotero/Xpm_metabolic_model): Benzoate degradation
Organism: Xanthomonas axonopodis
5 reactions and 11 genes.
The model file names no subsystems; reactions are grouped by the subsystem or pathway that their identifiers have in BiGG, VMH, KEGG or MetaCyc, so a group may be only a fragment of its pathway.

reaction | equation | compartment | EC | gene rule | PMID
rxn01192_c0: Protocatechuate:oxygen 3,4-oxidoreductase (decyclizing) | O2 + Protocatechuate => 2 H+ + 3-Carboxy-cis,cis-muconate | cytosol_0 | 1.13.11.3 | fig|1185660.4.peg.711 or (fig|1185660.4.peg.907 or fig|1185660.4.peg.710) | -
rxn02369_c0: 2-Carboxy-2,5-dihydro-5-oxofuran-2-acetate lyase (decyclizing) | 4-Carboxymuconolactone <=> H+ + 3-Carboxy-cis,cis-muconate | cytosol_0 | 5.5.1.2 | fig|1185660.4.peg.798 | -
rxn03871_c0: rxn03871 | H2O + 2-Oxocyclohexane-1-carbonyl-CoA <=> 2 H+ + Pimeloyl-CoA | cytosol_0 | 3.1.2.- | fig|1185660.4.peg.769 | -
rxn02483_c0: 4-Carboxymuconolactone carboxy-lyase | H+ + 4-Carboxymuconolactone => CO2 + 3-oxoadipate-enol-lactone | cytosol_0 | 4.1.1.44 | fig|1185660.4.peg.800 or fig|1185660.4.peg.3063 | -
rxn02144_c0: 4-Carboxymethylbut-3-en-4-olide enol-lactonohydrolase | H2O + 3-oxoadipate-enol-lactone => H+ + 3-Oxoadipate | cytosol_0 | 3.1.1.24 | fig|1185660.4.peg.903 or fig|1185660.4.peg.1929 or fig|1185660.4.peg.799 or fig|1185660.4.peg.905 | -